# Valine, leucine and isoleucine degradation - Sphingopyxis sp. EG6
KEGG pathway speg00280
Organism: Sphingopyxis sp. EG6 (Prokaryotes > Bacteria > Alphaproteobacteria > Sphingopyxis)
Projected from a reference pathway through KEGG orthologs, so not all of it need apply to this organism.
Only part of this genome's gene assignments is listed here.
Class: Metabolism > Amino acid metabolism

Propanoyl-CoA metabolism, propanoyl-CoA => succinyl-CoA (module M00741, complete in this genome):
(1) Propanoyl-CoA => (S)-Methylmalonyl-CoA. ATP + Propanoyl-CoA + HCO3- <=> ADP + Orthophosphate + (S)-Methylmalonyl-CoA (R01859, EC 6.4.1.3). Catalysed by propionyl-CoA carboxylase alpha subunit: pccA (SPYCW_1786); propionyl-CoA carboxylase beta subunit: SPYCW_1791.
(2) (S)-Methylmalonyl-CoA <=> (R)-Methylmalonyl-CoA. (R)-Methylmalonyl-CoA <=> (S)-Methylmalonyl-CoA (R02765, EC 5.1.99.1). Catalysed by methylmalonyl-CoA/ethylmalonyl-CoA epimerase: SPYCW_1790.
(3) (R)-Methylmalonyl-CoA <=> Succinyl-CoA (R00833, EC 5.4.99.2). Catalysed by methylmalonyl-CoA mutase: bhbA (SPYCW_1789).

Leucine degradation, leucine => acetoacetate + acetyl-CoA (module M00036, partly present):
(1) L-Leucine <=> 4-Methyl-2-oxopentanoate. L-Leucine + 2-Oxoglutarate <=> 4-Methyl-2-oxopentanoate + L-Glutamate (R01090, EC 2.6.1.42). Catalysed by branched-chain amino acid aminotransferase: ilvE2 (SPYCW_0578), SPYCW_1762.
(2) 4-Methyl-2-oxopentanoate + Enzyme N6-(lipoyl)lysine => [Dihydrolipoyllysine-residue (2-methylpropanoyl)transferase] S-(3-methylbutanoyl)dihydrolipoyllysine. 4-Methyl-2-oxopentanoate + Thiamin diphosphate <=> 3-Methyl-1-hydroxybutyl-ThPP + CO2 (R07601, EC 1.2.4.4). Catalysed by 2-oxoisovalerate dehydrogenase E1 component subunit alpha: SPYCW_1299; 2-oxoisovalerate dehydrogenase E1 component subunit beta: SPYCW_1300; 2-oxoisovalerate dehydrogenase E1 component: SPYCW_3388. Then: 3-Methyl-1-hydroxybutyl-ThPP + Enzyme N6-(lipoyl)lysine <=> [Dihydrolipoyllysine-residue (2-methylpropanoyl)transferase] S-(3-methylbutanoyl)dihydrolipoyllysine + Thiamin diphosphate (R07602, EC 1.2.4.4). Catalysed by 2-oxoisovalerate dehydrogenase E1 component subunit alpha: SPYCW_1299; 2-oxoisovalerate dehydrogenase E1 component subunit beta: SPYCW_1300; 2-oxoisovalerate dehydrogenase E1 component: SPYCW_3388.
(3) [Dihydrolipoyllysine-residue (2-methylpropanoyl)transferase] S-(3-methylbutanoyl)dihydrolipoyllysine => 3-Methylbutanoyl-CoA + Enzyme N6-(dihydrolipoyl)lysine. 3-Methylbutanoyl-CoA + Enzyme N6-(dihydrolipoyl)lysine <=> CoA + [Dihydrolipoyllysine-residue (2-methylpropanoyl)transferase] S-(3-methylbutanoyl)dihydrolipoyllysine (R04097, EC 2.3.1.168). Catalysed by 2-oxoisovalerate dehydrogenase E2 component (dihydrolipoyl transacylase): SPYCW_1301.
(4) Enzyme N6-(dihydrolipoyl)lysine => Enzyme N6-(lipoyl)lysine. Enzyme N6-(dihydrolipoyl)lysine + NAD+ <=> Enzyme N6-(lipoyl)lysine + NADH + H+ (R07618, EC 1.8.1.4). Catalysed by dihydrolipoyl dehydrogenase: SPYCW_0479.
(5) From the product of step 3: 3-Methylbutanoyl-CoA => 3-Methylcrotonyl-CoA. 3-Methylbutanoyl-CoA + FAD <=> 3-Methylcrotonyl-CoA + FADH2 (R04095, EC 1.3.8.4, 1.3.8.7). Catalysed by acyl-CoA dehydrogenase: SPYCW_0187, SPYCW_1756, SPYCW_2541, SPYCW_2753, SPYCW_2921, SPYCW_3096, acd (SPYCW_3099); isovaleryl-CoA dehydrogenase: SPYCW_1604.
(6) 3-Methylcrotonyl-CoA => 3-Methylglutaconyl-CoA. ATP + 3-Methylcrotonyl-CoA + HCO3- <=> ADP + Orthophosphate + 3-Methylglutaconyl-CoA (R04138, EC 6.4.1.4). Catalysed by 3-methylcrotonyl-CoA carboxylase alpha subunit: SPYCW_1609; 3-methylcrotonyl-CoA carboxylase beta subunit: SPYCW_1607.
(7) 3-Methylglutaconyl-CoA <=> (S)-3-Hydroxy-3-methylglutaryl-CoA. Reaction R02085.
(8) (S)-3-Hydroxy-3-methylglutaryl-CoA => Acetoacetate. Reaction R01360.

Further reactions:
* 3-Methyl-2-oxobutanoic acid + Thiamin diphosphate => 2-Methyl-1-hydroxypropyl-ThPP. 3-Methyl-2-oxobutanoic acid + Thiamin diphosphate <=> 2-Methyl-1-hydroxypropyl-ThPP + CO2 (R07599, EC 1.2.4.4). Catalysed by 2-oxoisovalerate dehydrogenase E1 component subunit alpha: SPYCW_1299; 2-oxoisovalerate dehydrogenase E1 component subunit beta: SPYCW_1300; 2-oxoisovalerate dehydrogenase E1 component: SPYCW_3388.
* 2-Methyl-1-hydroxypropyl-ThPP + Enzyme N6-(lipoyl)lysine <=> [Dihydrolipoyllysine-residue (2-methylpropanoyl)transferase] S-(2-methylpropanoyl)dihydrolipoyllysine + Thiamin diphosphate (R07600, EC 1.2.4.4). Catalysed by 2-oxoisovalerate dehydrogenase E1 component subunit alpha: SPYCW_1299; 2-oxoisovalerate dehydrogenase E1 component subunit beta: SPYCW_1300; 2-oxoisovalerate dehydrogenase E1 component: SPYCW_3388.
* (S)-3-Methyl-2-oxopentanoic acid + Thiamin diphosphate => 2-Methyl-1-hydroxybutyl-ThPP. (S)-3-Methyl-2-oxopentanoic acid + Thiamin diphosphate <=> 2-Methyl-1-hydroxybutyl-ThPP + CO2 (R07603, EC 1.2.4.4). Catalysed by 2-oxoisovalerate dehydrogenase E1 component subunit alpha: SPYCW_1299; 2-oxoisovalerate dehydrogenase E1 component subunit beta: SPYCW_1300; 2-oxoisovalerate dehydrogenase E1 component: SPYCW_3388.
* Enzyme N6-(lipoyl)lysine + 2-Methyl-1-hydroxybutyl-ThPP => [Dihydrolipoyllysine-residue (2-methylpropanoyl)transferase] S-(2-methylbutanoyl)dihydrolipoyllysine + Thiamin diphosphate. 2-Methyl-1-hydroxybutyl-ThPP + Enzyme N6-(lipoyl)lysine <=> [Dihydrolipoyllysine-residue (2-methylpropanoyl)transferase] S-(2-methylbutanoyl)dihydrolipoyllysine + Thiamin diphosphate (R07604, EC 1.2.4.4). Catalysed by 2-oxoisovalerate dehydrogenase E1 component subunit alpha: SPYCW_1299; 2-oxoisovalerate dehydrogenase E1 component subunit beta: SPYCW_1300; 2-oxoisovalerate dehydrogenase E1 component: SPYCW_3388.
* [Dihydrolipoyllysine-residue (2-methylpropanoyl)transferase] S-(2-methylbutanoyl)dihydrolipoyllysine => (S)-2-Methylbutanoyl-CoA + Enzyme N6-(dihydrolipoyl)lysine. (S)-2-Methylbutanoyl-CoA + Enzyme N6-(dihydrolipoyl)lysine <=> CoA + [Dihydrolipoyllysine-residue (2-methylpropanoyl)transferase] S-(2-methylbutanoyl)dihydrolipoyllysine (R03174, EC 2.3.1.168). Catalysed by 2-oxoisovalerate dehydrogenase E2 component (dihydrolipoyl transacylase): SPYCW_1301.
* (S)-2-Methylbutanoyl-CoA => 2-Methylbut-2-enoyl-CoA. (S)-2-Methylbutanoyl-CoA + Acceptor <=> 2-Methylbut-2-enoyl-CoA + Reduced acceptor (R03172, EC 1.3.8.7). Catalysed by acyl-CoA dehydrogenase: SPYCW_0187, SPYCW_1756, SPYCW_2541, SPYCW_2753, SPYCW_2921, SPYCW_3096, acd.
* 2-Methylbut-2-enoyl-CoA => (2S,3S)-3-Hydroxy-2-methylbutanoyl-CoA. (2S,3S)-3-Hydroxy-2-methylbutanoyl-CoA <=> 2-Methylbut-2-enoyl-CoA + H2O (R04204, EC 4.2.1.17). Catalysed by enoyl-CoA hydratase: SPYCW_3108.
* 2-Methylacetoacetyl-CoA => Propanoyl-CoA + Acetyl-CoA. Propanoyl-CoA + Acetyl-CoA <=> CoA + 2-Methylacetoacetyl-CoA (R00927, EC 2.3.1.16). Catalysed by acetyl-CoA acyltransferase: SPYCW_0149, SPYCW_0431.
* Acetyl-CoA <=> Acetoacetyl-CoA. 2 Acetyl-CoA <=> CoA + Acetoacetyl-CoA (R00238, EC 2.3.1.16, 2.3.1.9). Catalysed by acetyl-CoA C-acetyltransferase: fadB (SPYCW_0196), SPYCW_0206, SPYCW_1121, SPYCW_1719, SPYCW_1754, SPYCW_2167, SPYCW_2168, SPYCW_2576, SPYCW_3180; acetyl-CoA acyltransferase: SPYCW_0149, SPYCW_0431.
* [Dihydrolipoyllysine-residue (2-methylpropanoyl)transferase] S-(2-methylpropanoyl)dihydrolipoyllysine => 2-Methylpropanoyl-CoA + Enzyme N6-(dihydrolipoyl)lysine. 2-Methylpropanoyl-CoA + Enzyme N6-(dihydrolipoyl)lysine <=> CoA + [Dihydrolipoyllysine-residue (2-methylpropanoyl)transferase] S-(2-methylpropanoyl)dihydrolipoyllysine (R02662, EC 2.3.1.168). Catalysed by 2-oxoisovalerate dehydrogenase E2 component (dihydrolipoyl transacylase): SPYCW_1301.
* 2-Methylpropanoyl-CoA => 2-Methylprop-2-enoyl-CoA. 2-Methylpropanoyl-CoA + Acceptor <=> 2-Methylprop-2-enoyl-CoA + Reduced acceptor (R02661, EC 1.3.8.7). Catalysed by acyl-CoA dehydrogenase: SPYCW_0187, SPYCW_1756, SPYCW_2541, SPYCW_2753, SPYCW_2921, SPYCW_3096, acd.
* 2-Methylprop-2-enoyl-CoA => (S)-3-Hydroxyisobutyryl-CoA. 2-Methylprop-2-enoyl-CoA + H2O <=> (S)-3-Hydroxyisobutyryl-CoA (R04224, EC 4.2.1.17). Catalysed by enoyl-CoA hydratase: SPYCW_3108.
* (S)-3-Hydroxyisobutyrate <=> (S)-Methylmalonate semialdehyde. (S)-3-Hydroxyisobutyrate + NAD+ <=> (S)-Methylmalonate semialdehyde + NADH + H+ (R05066, EC 1.1.1.31). Catalysed by 3-hydroxyisobutyrate dehydrogenase: SPYCW_3107.
* (S)-Methylmalonate semialdehyde => Methylmalonate. (S)-Methylmalonate semialdehyde + NAD+ + H2O <=> Methylmalonate + NADH + H+ (R03869, EC 1.2.1.3). Catalysed by aldehyde dehydrogenase (NAD+): SPYCW_3079.
* 3-Methylcrotonyl-CoA <=> 3-Hydroxyisovaleryl-CoA. 3-Hydroxyisovaleryl-CoA <=> 3-Methylcrotonyl-CoA + H2O (R04137, EC 4.2.1.17). Catalysed by enoyl-CoA hydratase: SPYCW_3108.
* Acetoacetate <=> Acetoacetyl-CoA. Succinyl-CoA + Acetoacetate <=> Succinate + Acetoacetyl-CoA (R00410, EC 2.8.3.5). Catalysed by 3-oxoacid CoA-transferase subunit A: SPYCW_0342; 3-oxoacid CoA-transferase subunit B: SPYCW_0339.
* L-Valine <=> 3-Methyl-2-oxobutanoic acid. L-Valine + 2-Oxoglutarate <=> 3-Methyl-2-oxobutanoic acid + L-Glutamate (R01214, EC 2.6.1.42). Catalysed by branched-chain amino acid aminotransferase: ilvE2, SPYCW_1762.
* 2-Methyl-3-oxopropanoate => Propanoyl-CoA. 2-Methyl-3-oxopropanoate + CoA + NAD+ <=> Propanoyl-CoA + CO2 + NADH + H+ (R00922, EC 1.2.1.27). Catalysed by malonate-semialdehyde dehydrogenase (acetylating) / methylmalonate-semialdehyde dehydrogenase: SPYCW_3114.
* L-Isoleucine <=> (S)-3-Methyl-2-oxopentanoic acid. L-Isoleucine + 2-Oxoglutarate <=> (S)-3-Methyl-2-oxopentanoic acid + L-Glutamate (R02199, EC 2.6.1.42). Catalysed by branched-chain amino acid aminotransferase: ilvE2, SPYCW_1762.
* L-3-Aminoisobutanoate <=> (S)-Methylmalonate semialdehyde. L-Alanine + (S)-Methylmalonate semialdehyde <=> Pyruvate + L-3-Aminoisobutanoate (R04187, EC 2.6.1.18). Catalysed by beta-alanine--pyruvate transaminase: SPYCW_1905.

Modules complete in this genome:
* Propanoyl-CoA metabolism, propanoyl-CoA => succinyl-CoA (M00741)
